One subsystem of Path2Models BMID000000140372, a genome-scale metabolic model of Cryptococcus neoformans var. neoformans serotype D (strain JEC21 / ATCC MYA-565): 13 reactions and 9 genes.
The model assigns no subsystems; reactions are grouped by the KEGG pathway of their KEGG reaction, so a group may be only a fragment of its pathway. Arrows are two-way because the pipeline did not curate directions.

reaction | equation | compartment | EC | gene rule | PMID
acyl-CoA: phytosphingosine N-acyltransferase | CoA + N-acyl-4-hydroxysphinganine <-> acyl-CoA + 4-hydroxysphinganine | intracellular | 2.3.1.24 | CNE04480 | -
acyl-CoA:sphingosine N-acyltransferase | H(+) + CoA + N-acyl-sphinganine <-> sphinganine + acyl-CoA | intracellular | 2.3.1.24 | CNE04480 | -
N-acylsphingosine amidohydrolase | H2O + N-acyl-sphinganine <-> sphinganine + fatty acid anion | intracellular | 3.5.1.23 | CND01740 | -
Phytoceramide amidohydrolase | H2O + N-acyl-4-hydroxysphinganine <-> fatty acid anion + 4-hydroxysphinganine | intracellular | 3.5.1.23 | CNE04480 | -
Sphinganine, NADPH: oxygen oxidoreductase (4-hydroxylating) | H2O + NADP(+) + 4-hydroxysphinganine <-> H(+) + sphinganine + dioxygen + NADPH | intracellular | 1.14.-.-, 1.14.13.169 | CNB03230 | -
R06519 | AH2 + dioxygen + N-acyl-sphinganine <-> N-acylsphingosine + 2 H2O + an oxidized electron acceptor | intracellular | 1.14.-.- | CNA06240 | -
UDP-glucose:N-acylsphingosine D-glucosyltransferase | H(+) + UDP + beta-D-glucosyl-(1<->1)-ceramide <-> N-acylsphingosine + UDP-D-glucose(2-) | intracellular | 2.4.1.80 | CNH02280 | -
D-Glucosyl-N-acylsphingosine glucohydrolase | H2O + beta-D-glucosyl-(1<->1)-ceramide <-> N-acylsphingosine + D-glucopyranose | intracellular | 3.2.1.45, 3.2.1.62 | CNH02280 | -
Dihydroceramide, NADPH: oxygen oxidoreductase (4-hydroxylating) | H2O + NADP(+) + N-acyl-4-hydroxysphinganine <-> H(+) + dioxygen + NADPH + N-acyl-sphinganine | intracellular | - | CNB03230 | -
Palmitoyl-CoA:L-serine C-palmitoyltransferase (decarboxylating) | H(+) + L-serine + palmitoyl-CoA <-> CoA + CO(2) + 3-dehydro-D-sphinganine | intracellular | 2.3.1.50 | CNA07210 or CNC07020 | -
Sphinganine-1-phosphate pamlmitaldehyde-lyase | (2S,3R)-2-azaniumyl-3-hydroxyoctadecyl phosphate <-> phosphoethanolamine + hexadecanal | intracellular | 4.1.2.27 | CNH00560 | -
sphingosine-1-phosphate palmitaldehyde-lyase (phosphoethanolamine-forming) | trans-hexadec-2-enal + phosphoethanolamine <-> sphingosine 1-phosphate | intracellular | 4.1.2.-, 4.1.2.27 | CNH00560 | -
Sulfatide sulfohydrolase | 2 H(+) + D-galactosyl-N-acylsphingosine + sulfate <-> galactosylceramide sulfate + H2O | intracellular | 3.1.6.1, 3.1.6.8 | CNC06820 | -

Subsystem: Sphingolipid metabolism